One subsystem of YL27 (AGStecher/OMM12-Resource), a genome-scale metabolic model of an organism or community that the file does not name: 30 reactions and 3 genes.

1. Galactosylglycerol galactohydrolase, EC 3.2.1.22
   H2O + Galactosylglycerol => Glycerol + Galactose  (cytosol)
   Genes: QQR08228_1 or QQR09088_1 or QQR09367_1

2. 3-O-alpha-D-Galactosyl-1D-myo-inositol galactohydrolase, EC 3.2.1.22
   H2O + Galactinol => Galactose + L-Inositol  (cytosol)
   Genes: QQR08228_1 or QQR09088_1 or QQR09367_1

3. Epimelibiose galactohydrolase, EC 3.2.1.22
   H2O + Epimelibiose => Galactose + D-Mannose  (cytosol)
   Genes: QQR08228_1 or QQR09088_1 or QQR09367_1

4. Melibiitol galactohydrolase, EC 3.2.1.22
   H2O + Melibiitol => Sorbitol + Galactose  (cytosol)
   Genes: QQR08228_1 or QQR09088_1 or QQR09367_1

5. a-galactosidase (stachyose), EC 3.2.1.22
   H2O + Stachyose => Galactose + Melitose  (cytosol)
   Genes: QQR08228_1 or QQR09088_1 or QQR09367_1

6. Raffinose galactohydrolase, EC 3.2.1.22
   H2O + Melitose => Sucrose + Galactose  (cytosol)
   Genes: QQR08228_1 or QQR09088_1 or QQR09367_1

7. Raffinose galactohydrolase, EC 3.2.1.22
   H2O + Melitose => Sucrose + beta D-Galactose  (cytosol)
   Genes: QQR08228_1 or QQR09088_1 or QQR09367_1

8. Raffinose galactohydrolase, EC 3.2.1.22
   H2O + Melitose => Sucrose + alpha-D-Galactose  (cytosol)
   Genes: QQR08228_1 or QQR09088_1 or QQR09367_1

9. alpha-galactosidase, putative / melibiase, putative / alpha-D-galactoside galactohydrolase, putative, EC 3.2.1.22
   H2O + Digalactosylceramide <=> Cerebroside + Galactose  (cytosol)
   Genes: QQR08228_1 or QQR09088_1 or QQR09367_1

10. alpha-galactosidase, putative / melibiase, putative / alpha-D-galactoside galactohydrolase, putative, EC 3.2.1.22
   H2O + DGDG <=> Galactose + MGDG  (cytosol)
   Genes: QQR08228_1 or QQR09088_1 or QQR09367_1

11. rxn03838, EC 3.2.1.22
   H2O + Manninotriose => Galactose + Melibiose  (cytosol)
   Genes: QQR08228_1 or QQR09088_1 or QQR09367_1

12. melibiose galactohydrolase, EC 3.2.1.22
   H2O + Melibiose => D-Glucose + Galactose  (cytosol)
   Genes: QQR08228_1 or QQR09088_1 or QQR09367_1

13. alpha-D-galactosidase, EC 3.2.1.22
   H2O + Melibiose => beta-D-Glucose + alpha-D-Galactose  (cytosol)
   Genes: QQR08228_1 or QQR09088_1 or QQR09367_1

14. melibiose galactohydrolase, EC 3.2.1.22
   H2O + Melibiose => ALPHA-D-GLUCOSE + alpha-D-Galactose  (cytosol)
   Genes: QQR08228_1 or QQR09088_1 or QQR09367_1

15. Digalactosylceramide galactohydrolase, EC 3.2.1.22
   H2O + Digalactosylceramide => Galactose + Cerebroside  (cytosol)
   Genes: QQR08228_1 or QQR09088_1 or QQR09367_1

16. Digalactosyl-diacylglycerol galactohydrolase, EC 3.2.1.22
   H2O + DGDG => Galactose + MGDG  (cytosol)
   Genes: QQR08228_1 or QQR09088_1 or QQR09367_1

17. Galactosylglycerol galactohydrolase, EC 3.2.1.22
   H2O + Galactosylglycerol => Glycerol + beta D-Galactose  (cytosol)
   Genes: QQR08228_1 or QQR09088_1 or QQR09367_1

18. Galactosylglycerol galactohydrolase, EC 3.2.1.22
   H2O + Galactosylglycerol => Glycerol + alpha-D-Galactose  (cytosol)
   Genes: QQR08228_1 or QQR09088_1 or QQR09367_1

19. 1-alpha-D-Galactosyl-myo-inositol galactohydrolase, EC 3.2.1.22
   H2O + Galactinol => L-Inositol + beta D-Galactose  (cytosol)
   Genes: QQR08228_1 or QQR09088_1 or QQR09367_1

20. 1-alpha-D-Galactosyl-myo-inositol galactohydrolase, EC 3.2.1.22
   H2O + Galactinol => L-Inositol + alpha-D-Galactose  (cytosol)
   Genes: QQR08228_1 or QQR09088_1 or QQR09367_1

21. Epimelibiose galactohydrolase, EC 3.2.1.22
   H2O + Epimelibiose => alpha-D-Galactose + ALPHA-D-MANNOSE  (cytosol)
   Genes: QQR08228_1 or QQR09088_1 or QQR09367_1

22. Melibiitol galactohydrolase, EC 3.2.1.22
   H2O + Melibiitol => Sorbitol + beta D-Galactose  (cytosol)
   Genes: QQR08228_1 or QQR09088_1 or QQR09367_1

23. Melibiitol galactohydrolase, EC 3.2.1.22
   H2O + Melibiitol => Sorbitol + alpha-D-Galactose  (cytosol)
   Genes: QQR08228_1 or QQR09088_1 or QQR09367_1

24. R03634, EC 3.2.1.22
   H2O + Stachyose => Melitose + beta D-Galactose  (cytosol)
   Genes: QQR08228_1 or QQR09088_1 or QQR09367_1

25. R03634, EC 3.2.1.22
   H2O + Stachyose => Melitose + alpha-D-Galactose  (cytosol)
   Genes: QQR08228_1 or QQR09088_1 or QQR09367_1

26. Digalactosylceramide galactohydrolase, EC 3.2.1.22
   H2O + Digalactosylceramide => beta D-Galactose + Cerebroside  (cytosol)
   Genes: QQR08228_1 or QQR09088_1 or QQR09367_1

27. Digalactosylceramide galactohydrolase, EC 3.2.1.22
   H2O + Digalactosylceramide => Cerebroside + alpha-D-Galactose  (cytosol)
   Genes: QQR08228_1 or QQR09088_1 or QQR09367_1

28. Digalactosyl-diacylglycerol galactohydrolase, EC 3.2.1.22
   H2O + 2,3-Di-O-acyl-1-O-(6-O-alpha-D-galactosyl-beta-D-galactosyl)-D- glycerol => beta D-Galactose + MGDG  (cytosol)
   Genes: QQR08228_1 or QQR09088_1 or QQR09367_1

29. Digalactosyl-diacylglycerol galactohydrolase, EC 3.2.1.22
   H2O + 2,3-Di-O-acyl-1-O-(6-O-alpha-D-galactosyl-beta-D-galactosyl)-D- glycerol => MGDG + alpha-D-Galactose  (cytosol)
   Genes: QQR08228_1 or QQR09088_1 or QQR09367_1

30. R05549, EC 3.2.1.22
   H2O + Manninotriose => Melibiose + alpha-D-Galactose  (cytosol)
   Genes: QQR08228_1 or QQR09088_1 or QQR09367_1

Subsystem: melibiose degradation